Fructose and mannose metabolism in Lactobacillus paracasei CRF28
Subsystem of AGORA2 Lactobacillus paracasei CRF28, a genome-scale metabolic model of Lactobacillus paracasei CRF28, version 2.01. It holds 19 reactions and 45 genes.
Reactions are grouped by the subsystem they have in other AGORA2 strains.

1. ATP:erythritol 4-phosphotransferase (ETLPT)
   ATP + Erythritol ⇌ ADP + D-Erythritol 4-phosphate  (cytoplasm)
   Genes: LCACRF28_RS11090 or WP_003585725.1 or LCACRF28_RS01640 or WP_003569146.1

2. Fucokinase (FK), EC 2.7.1.52
   ATP + L-fucose → ADP + L-Fucose 1-phosphate + H+  (cytoplasm)
   Genes: LCACRF28_RS07970 or WP_003565298.1 or LCACRF28_RS01645 or WP_003585718.1

3. mannitol-1-phosphate 5-dehydrogenase (M1PD), EC 1.1.1.17
   D-Mannitol 1-phosphate + NAD+ ⇌ D-Fructose 6-phosphate + H+ + NADH  (cytoplasm)
   Genes: LCACRF28_RS12185 or WP_003583225.1 or WP_012492222.1 or LCACRF28_RS00345 or LCACRF28_RS12185 or WP_003583225.1 or LCACRF28_RS00345 or WP_012492222.1

4. ADP:D-fructose-6-phosphate 1-phosphotransferase (ADP1P)
   ADP + D-Fructose 6-phosphate ⇌ AMP + D-Fructose 1,6-bisphosphate + H+  (cytoplasm)
   Genes: LCACRF28_RS12340 or WP_003583138.1

5. ITP:D-fructose-6-phosphate 1-phosphotransferase (ITPF6PT)
   D-Fructose 6-phosphate + ITP(3-) ⇌ D-Fructose 1,6-bisphosphate + H+ + IDP(3-)  (cytoplasm)
   Genes: LCACRF28_RS08600

6. D-Fructose-6-phosphate D-erythrose-4-phosphate-lyase (F6PE4PL), EC 4.1.2.22
   D-Fructose 6-phosphate + phosphate → Acetyl phosphate + D-Erythrose 4-phosphate + H2O  (cytoplasm)
   Genes: LCACRF28_RS12685 or LCACRF28_RS01135

7. Mannose-6-Phosphate Isomerase (MAN6PI), EC 5.3.1.8
   D-Mannose 6-phosphate ⇌ D-Fructose 6-phosphate  (cytoplasm)
   Genes: LCACRF28_RS12550 or WP_032786409.1

8. sorbitol-6-phosphate dehydrogenase (SBTPD), EC 1.1.1.140
   NAD+ + D-Sorbitol 6-phosphate ⇌ D-Fructose 6-phosphate + H+ + NADH  (cytoplasm)
   Genes: WP_003568026.1 or WP_003568026.1

9. UTP:D-Fructose-6-Phosphate 1-Phosphotransferase (r0191)
   D-Fructose 6-phosphate + UTP → D-Fructose 1,6-bisphosphate + H+ + UDP  (cytoplasm)
   Genes: LCACRF28_RS08600

10. Alpha-galactosidase (EC 3.2.1.22) (MANA4)
   H2O + mannotriose (beta-1,4) ⇌ D-Galactose + Melibiose  (cytoplasm)
   Genes: WP_003580183.1 or LCACRF28_RS0114540 or LCACRF28_RS0114135 or WP_003584152.1 or LCACRF28_RS0114010 or WP_032786962.1 or LCACRF28_RS03980 or LCACRF28_RS0113880 or LCACRF28_RS09225

11. Phosphomannomutase (PMANM), EC 5.4.2.8
   D-Mannose 1-phosphate ⇌ D-Mannose 6-phosphate  (cytoplasm)
   Genes: LCACRF28_RS09830 or WP_003583989.1

12. Rhamnulose-1-phosphate aldolase (RMPA), EC 4.1.2.19
   L-Rhamnulose 1-phosphate ⇌ Dihydroxyacetone phosphate + (S)-lactaldehyde  (cytoplasm)
   Genes: LCACRF28_RS12685 or LCACRF28_RS01135

13. D-Fructose 1-Phosphate D-Glyceraldehyde-3-Phosphate-Lyase (FBA2), EC 4.1.2.13
   D-Fructose 1-phosphate ⇌ Dihydroxyacetone phosphate + D-Glyceraldehyde  (cytoplasm)
   Genes: LCACRF28_RS06050 or LCACRF28_RS01035 or LCACRF28_RS12280 or LCACRF28_RS01415 or LCACRF28_RS11915 or LCACRF28_RS11525

14. D-Sorbitol Dehydrogenase (D-Fructose Producing) (SBTD_D2), EC 1.1.1.14, 1.1.1.15
   NAD+ + D-glucitol → D-Fructose + H+ + NADH  (cytoplasm)
   Genes: LCACRF28_RS01175

15. Hexokinase (D-Fructose:ATP) (HEX7), EC 2.7.1.1, 2.7.1.4
   ATP + D-Fructose → ADP + D-Fructose 6-phosphate + H+  (cytoplasm)

16. Ketohexokinase (KHK), EC 2.7.1.3
   ATP + D-Fructose → ADP + D-Fructose 1-phosphate + H+  (cytoplasm)
   Genes: LCACRF28_RS04510

17. xylose isomerase (XYLI2), EC 5.3.1.5
   D-glucose ⇌ D-Fructose  (cytoplasm)
   Genes: WP_003583229.1 or LCACRF28_RS12175 or LCACRF28_RS04640 or WP_003566494.1

18. salicylaldehyde:NAD+ oxidoreductase (SCALDOR)
   H2O + NAD+ + Salicylaldehyde ⇌ 2 H+ + NADH + Salicylic acid, o-Hydroxybenzoic acid  (cytoplasm)
   Genes: LCACRF28_RS13040 or WP_003582925.1

19. UTP:D-Tagatose 6-phosphate 1-phosphotransferase (r0612)
   D-Tagatose 6-phosphate + UTP ⇌ H+ + D-Tagatose 1,6-biphosphate + UDP  (cytoplasm)
   Genes: LCACRF28_RS08600